1759399.3 (emmamglass/PATHGENN): Streptomycin biosynthesis
Organism: Streptococcus sp. A12
6 reactions and 10 genes.
The model file names no subsystems; reactions are grouped by the subsystem or pathway that their identifiers have in BiGG, VMH, KEGG or MetaCyc, so a group may be only a fragment of its pathway.
Gene identifiers with a prefix, such as lcr:LCRIS_00900, appear to be sequence matches in KEGG and can belong to other species.

1. Hexokinase (rxn34232_c), EC 2.7.1.1, 2.7.1.2
   ATP + D-Glucose <-> D-glucose-6-phosphate + ADP + H+  (cytosol)
   Genes: lcr:LCRIS_00900 or cbe:Cbei_4565 or myl:C3E77_01360 or fmo:C4N19_01680 or stra:ATM98_02725

2. Myo-Inositol-1(Or 4)-Monophosphatase (rxn28001_c), EC 3.1.3.25
   Inositol 3-phosphate + H2O -> Phosphate + L-Inositol  (cytosol)
   Genes: stra:ATM98_01435

3. Dttp:Alpha-D-Glucose-1-Phosphate Thymidylyltransferase (rxn33715_c), EC 2.7.7.24
   Glucose-1-phosphate + TTP <-> PPi + dTDPglucose  (cytosol)
   Genes: stra:ATM98_01780

4. Dtdp-Glucose 4,6-Dehydratase (rxn33182_c), EC 4.2.1.46
   dTDPglucose -> H2O + dTDP-4-oxo-6-deoxy-D-glucose  (cytosol)
   Genes: stra:ATM98_01790

5. dTDP-4-dehydro-6-deoxy-D-glucose 3,5-epimerase (rxn02000_c), EC 5.1.3.13
   dTDP-4-oxo-6-deoxy-D-glucose <-> dTDP-4-oxo-L-rhamnose  (cytosol)
   Genes: sip:N597_03450

6. Dtdp-4-Dehydrorhamnose Reductase (rxn32259_c), EC 1.1.1.133
   NADPH + H+ + dTDP-4-oxo-L-rhamnose <-> dTDP-rhamnose + NADP  (cytosol)
   Genes: stra:ATM98_03470

Genes: lcr:LCRIS_00900, cbe:Cbei_4565, myl:C3E77_01360, fmo:C4N19_01680, stra:ATM98_02725, sip:N597_03450, stra:ATM98_01790, stra:ATM98_01435, stra:ATM98_03470, stra:ATM98_01780